One subsystem of AGORA2 Streptococcus agalactiae LMG 14838, a genome-scale metabolic model of Streptococcus agalactiae LMG 14838, version 2.01: 8 reactions and 14 genes.

1. thiazole phosphate synthesis
   ATP + L-cysteine + 1-deoxy-D-xylulose 5-phosphate + L-tyrosine → 4-Hydroxy-benzyl alcohol + 4-Methyl-5-(2-phosphoethyl)-thiazole + L-alanine + AMP + CO2 + H2O + H+ + Diphosphate  (cytosol)
   Genes: unknown genes and (WP_000173346.1 or WP_000863502.1 or SAG0137_RS23740 or WP_000639603.1) and unknown genes

2. thiamine-phosphate diphosphorylase, EC 2.5.1.3
   2-Methyl-4-amino-5-hydroxymethylpyrimidine diphosphate + 4-Methyl-5-(2-phosphoethyl)-thiazole + H+ → Diphosphate + Thiamin monophosphate  (cytosol)
   Genes: SAG0137_RS19595

3. thiamine-phosphate kinase, EC 2.7.4.16
   ATP + Thiamin monophosphate → ADP + Thiamine diphosphate  (cytosol)
   Genes: WP_000241517.1 or SAG0137_RS17140

4. Thiamin Pyrophosphokinase (Ec 2.7.6.2)
   ATP + Thiamin → AMP + H+ + Thiamine diphosphate  (cytosol)
   Genes: SAG0137_RS21460

5. thiaminase, EC 3.5.99.2
   H2O + Thiamin → 4-Amino-5-hydroxymethyl-2-methylpyrimidine + 4-Methyl-5-(2-hydroxyethyl)-thiazole + H+  (cytosol)
   Genes: SAG0137_RS0112590 or (SAG0137_RS19790 or WP_001263956.1)

6. hydroxymethylpyrimidine kinase (ATP), EC 2.7.1.49
   4-Amino-5-hydroxymethyl-2-methylpyrimidine + ATP → 4-Amino-2-methyl-5-phosphomethylpyrimidine + ADP + H+  (cytosol)
   Genes: SAG0137_RS19605

7. phosphomethylpyrimidine kinase, EC 2.7.4.7
   4-Amino-2-methyl-5-phosphomethylpyrimidine + ATP → 2-Methyl-4-amino-5-hydroxymethylpyrimidine diphosphate + ADP  (cytosol)
   Genes: SAG0137_RS19605

8. hydroxyethylthiazole kinase, EC 2.7.1.50
   4-Methyl-5-(2-hydroxyethyl)-thiazole + ATP → 4-Methyl-5-(2-phosphoethyl)-thiazole + ADP + H+  (cytosol)
   Genes: WP_000280427.1 or SAG0137_RS19600

Subsystem: Thiamine metabolism